Valine, leucine and isoleucine biosynthesis in Magnetospirillum magneticum (strain AMB-1 / ATCC 700264)
Subsystem of Path2Models BMID000000141680, a genome-scale metabolic model of Magnetospirillum magneticum (strain AMB-1 / ATCC 700264). It holds 24 reactions and 23 genes.
The model assigns no subsystems; reactions are grouped by the KEGG pathway of their KEGG reaction, so a group may be only a fragment of its pathway. Arrows are two-way because the pipeline did not curate directions.

reaction | equation | compartment | EC | gene rule | PMID
R03898 | H2O + citraconate(2-) <=> D-erythro-3-methylmalate(2-) | intracellular | 4.2.1.35 | amb4067 or amb4068 | -
(2R,3S)-3-methylmalate:NAD+ oxidoreductase | NADH(2-) + CO(2) + 2-oxobutanoate <=> D-erythro-3-methylmalate(2-) + NAD(+) | intracellular | 1.1.1.85, 1.1.1.n5 | amb4069 | -
3-Isopropylmalate:NAD+ oxidoreductase | H(+) + NADH(2-) + (2S)-2-isopropyl-3-oxosuccinate(2-) <=> NAD(+) + (2R,3S)-3-isopropylmalate(2-) | intracellular | 1.1.1.85 | amb4069 | -
3-Isopropylmalate hydro-lyase | (2R,3S)-3-isopropylmalate(2-) <=> 2-isopropylmaleate(2-) + H2O | intracellular | 4.2.1.33 | amb4067 or amb4068 or MetaCyc_GJNU_4116_MONOMER or MetaCyc_GJNU_4117_MONOMER | -
2-Isopropylmalate hydro-lyase | (2S)-2-isopropylmalate(2-) <=> 2-isopropylmaleate(2-) + H2O | intracellular | 4.2.1.33 | amb4067 or amb4068 or MetaCyc_GJNU_4116_MONOMER or MetaCyc_GJNU_4117_MONOMER | -
L-leucine:NAD+ oxidoreductase (deaminating) | H(+) + NADH(2-) + NH4(+) + 4-methyl-2-oxopentanoate <=> L-leucine zwitterion + H2O + NAD(+) | intracellular | 1.4.1.9 | amb0551 | -
L-Leucine:2-oxoglutarate aminotransferase | 4-methyl-2-oxopentanoate + L-glutamate <=> L-leucine zwitterion + 2-oxoglutarate | intracellular | 2.6.1.42, 2.6.1.6, 2.6.1.67 | amb0551 or MetaCyc_GJNU_556_MONOMER | -
L-Valine:2-oxoglutarate aminotransferase | 3-methyl-2-oxobutanoate + L-glutamate <=> L-valine zwitterion + 2-oxoglutarate | intracellular | 2.6.1.42, 2.6.1.6 | amb0551 or MetaCyc_GJNU_556_MONOMER | -
L-Isoleucine:2-oxoglutarate aminotransferase | 2-oxoglutarate + L-isoleucine zwitterion <=> (S)-3-methyl-2-oxovalerate + L-glutamate | intracellular | 2.6.1.42, 2.6.1.67 | amb0551 or MetaCyc_GJNU_556_MONOMER | -
(R)-2,3-Dihydroxy-3-methylpentanoate hydro-lyase | H2O + (S)-3-methyl-2-oxovalerate <=> (2R,3R)-2,3-dihydroxy-3-methylpentanoate | intracellular | 4.2.1.9 | amb2536 or MetaCyc_GJNU_2566_MONOMER | -
(R)-2,3-Dihydroxy-3-methylpentanoate:NADP+ oxidoreductase (isomerizing) | H(+) + (R)-3-hydroxy-3-methyl-2-oxopentanoate + NADPH <=> (2R,3R)-2,3-dihydroxy-3-methylpentanoate + NADP(+) | intracellular | 1.1.1.86 | amb3509 | -
(R)-2,3-Dihydroxy-3-methylbutanoate:NADP+ oxidoreductase (isomerizing) | H(+) + 3-hydroxy-3-methyl-2-oxobutanoate + NADPH <=> NADP(+) + 2,3-dihydroxy-3-methylbutanoate | intracellular | 1.1.1.86 | amb3509 | -
2,3-Dihydroxy-3-methylbutanoate hydro-lyase | 2,3-dihydroxy-3-methylbutanoate <=> H2O + 3-methyl-2-oxobutanoate | intracellular | 4.2.1.9 | amb2536 or MetaCyc_GJNU_2566_MONOMER | -
acetyl-CoA:3-methyl-2-oxobutanoate C-acetyltransferase (thioester-hydrolysing, carboxymethyl-forming) | H2O + acetyl-CoA(4-) + 3-methyl-2-oxobutanoate <=> H(+) + CoA + (2S)-2-isopropylmalate(2-) | intracellular | 2.3.3.13, 4.1.3.12 | amb2130 or amb3468 or amb3512 or MetaCyc_GJNU_678_MONOMER or MetaCyc_GJNU_1579_MONOMER or MetaCyc_GJNU_3511_MONOMER or MetaCyc_GJNU_3555_MONOMER | -
L-Valine:pyruvate aminotransferase | 3-methyl-2-oxobutanoate + L-alanine zwitterion <=> L-valine zwitterion + pyruvate | intracellular | 2.6.1.66 | amb0551 | -
pyruvate:2-oxobutanoate acetaldehydetransferase (decarboxylating) | H(+) + 2-oxobutanoate + pyruvate <=> (S)-2-hydroxy-2-ethyl-3-oxobutanoate + CO(2) | intracellular | 2.2.1.6, 4.1.3.18 | amb0792 or amb2550 or amb3507 or amb3508 or MetaCyc_GJNU_2580_MONOMER or MetaCyc_GJNU_3551_MONOMER | -
(S)-2-Aceto-2-hydroxybutanoate:NADP+ oxidoreductase (isomerizing) | (S)-2-hydroxy-2-ethyl-3-oxobutanoate <=> (R)-3-hydroxy-3-methyl-2-oxopentanoate | intracellular | 1.1.1.86, 5.4.99.3 | amb3509 | -
pyruvate:pyruvate acetaldehydetransferase (decarboxylating) | H(+) + 2 pyruvate <=> CO(2) + 2-acetyllactate | intracellular | 2.2.1.6, 4.1.3.18 | amb0792 or amb2550 or amb3507 or amb3508 or MetaCyc_GJNU_2580_MONOMER or MetaCyc_GJNU_3551_MONOMER | -
2-Acetolactate methylmutase | 3-hydroxy-3-methyl-2-oxobutanoate <=> 2-acetyllactate | intracellular | 1.1.1.86, 5.4.99.3 | amb3509 | -
R01652 | H(+) + (2S)-2-isopropyl-3-oxosuccinate(2-) <=> CO(2) + 4-methyl-2-oxopentanoate | intracellular | 1.1.1.85 | amb4069 | -
L-Valine:NAD+ oxidoreductase(deaminating) | H(+) + NADH(2-) + NH4(+) + 3-methyl-2-oxobutanoate <=> L-valine zwitterion + H2O + NAD(+) | intracellular | 1.4.1.23, 1.4.1.9 | amb0551 | -
L-Isoleucine:NAD+ oxidoreductase(deaminating) | H2O + L-isoleucine zwitterion + NAD(+) <=> H(+) + NADH(2-) + NH4(+) + (S)-3-methyl-2-oxovalerate | intracellular | 1.4.1.9 | amb0551 | -
L-threonine ammonia-lyase (2-oxobutanoate-forming) | NH4(+) + 2-oxobutanoate <=> L-threonine zwitterion | intracellular | 4.3.1.19 | - | -
(R)-2-Methylmalate hydro-lyase | H2O + citraconate(2-) <=> D-citramalate(2-) | intracellular | 4.2.1.35 | amb4067 or amb4068 | -

Genes: amb0551, MetaCyc_GJNU_556_MONOMER, amb4067, amb4068, amb4069, amb3509, MetaCyc_GJNU_4116_MONOMER, MetaCyc_GJNU_4117_MONOMER, amb2130, amb3468, amb3512, MetaCyc_GJNU_678_MONOMER, MetaCyc_GJNU_1579_MONOMER, MetaCyc_GJNU_3511_MONOMER, MetaCyc_GJNU_3555_MONOMER, amb2536, MetaCyc_GJNU_2566_MONOMER, amb0792, amb2550, amb3507, amb3508, MetaCyc_GJNU_2580_MONOMER, MetaCyc_GJNU_3551_MONOMER